Gut microbiome atlas model msp_1444: Alanine, aspartate and glutamate metabolism
Organism: Ruminococcaceae bacterium D5 (metagenomic species pangenome msp_1444)
11 reactions.
The model file names no subsystems; reactions are grouped by the subsystem or pathway that their identifiers have in BiGG, VMH, KEGG or MetaCyc, so a group may be only a fragment of its pathway.

1. 2-Oxoglutaramate amidohydrolase (rxn00200), EC 3.5.1.3
   H2O + 2-Oxoglutaramate → NH3 + 2-Oxoglutarate  (cytosol)

2. L-Glutamate:NADP+ oxidoreductase (transaminating) (rxn00085), EC 1.4.1.13
   NADPH + 2-Oxoglutarate + L-Glutamine + H+ → NADP + 2 L-Glutamate  (cytosol)

3. L-Glutamate:ammonia ligase (ADP-forming) (rxn00187), EC 6.3.1.2
   ATP + NH3 + L-Glutamate → ADP + Phosphate + L-Glutamine + H+  (cytosol)

4. L-Glutamine amidohydrolase (rxn00189), EC 3.5.1.2, 3.5.1.38, 6.3.5.5
   H2O + L-Glutamine → NH3 + L-Glutamate  (cytosol)

5. L-Aspartate:2-oxoglutarate aminotransferase (rxn00260), EC 2.6.1.1
   2-Oxoglutarate + L-Aspartate ⇌ L-Glutamate + Oxaloacetate  (cytosol)

6. 4-Aminobutanoate:2-oxoglutarate aminotransferase (rxn01204), EC 2.6.1.19
   2-Oxoglutarate + GABA ⇌ L-Glutamate + 4-Oxobutanoate  (cytosol)

7. L-Glutamine:D-fructose-6-phosphate aminotransferase (hexose (rxn00555), EC 2.6.1.16
   L-Glutamine + D-fructose-6-phosphate → L-Glutamate + D-Glucosamine phosphate  (cytosol)

8. L-Glutamate:NADP+ oxidoreductase (deaminating) (rxn00184), EC 1.4.1.3, 1.4.1.4
   NADPH + NH3 + 2-Oxoglutarate + H+ → H2O + NADP + L-Glutamate  (cytosol)

9. 2-Oxosuccinamate amidohydrolase (rxn00254), EC 3.5.1.3
   H2O + 2-Oxosuccinamate → NH3 + Oxaloacetate  (cytosol)

10. L-Alanine:NAD+ oxidoreductase (deaminating) (rxn00278), EC 1.4.1.1
   NADH + NH3 + Pyruvate + H+ → H2O + NAD + L-Alanine  (cytosol)

11. L-Citrulline:L-aspartate ligase (AMP-forming) (rxn01434), EC 6.3.4.5
   ATP + L-Aspartate + Citrulline ⇌ PPi + AMP + L-Argininosuccinate  (cytosol)